Prevotella_bivia_DNF00320_RAST_fbamodel_SEED_model (opencobra/COBRA.papers): genome-scale metabolic model of Prevotella bivia DNF00320
File Prevotella_bivia_DNF00320.RAST.fbamodel.sbml in the GitHub repository opencobra/COBRA.papers.

The model has 880 reactions, 945 metabolites and 473 genes. Metabolites by compartment: cytosol_0 791, extracellular_0 154.
The model file names no subsystems; reactions are grouped by the subsystem or pathway that their identifiers have in BiGG, VMH, KEGG or MetaCyc, so a group may be only a fragment of its pathway.

Subsystems (reactions, genes):
- Reactions with no subsystem: 278, 178
- Transport: 85, 35
- Exchange and demand reactions: 80, 0
- Purine metabolism: 51, 38
- Pyrimidine metabolism: 42, 36
- Fatty acid biosynthesis: 33, 11
- Glycine, serine and threonine metabolism: 16, 17
- Porphyrin and chlorophyll metabolism: 15, 4
- Nicotinate and nicotinamide metabolism: 14, 15
- Ubiquinone and other terpenoid-quinone biosynthesis: 14, 7
- Glycolysis / Gluconeogenesis: 13, 11
- Folate biosynthesis: 13, 10
- Terpenoid backbone biosynthesis: 13, 9
- Cysteine and methionine metabolism: 11, 8
- Lipopolysaccharide biosynthesis: 11, 12
- Alanine, aspartate and glutamate metabolism: 10, 12
- Phenylalanine, tyrosine and tryptophan biosynthesis: 10, 8
- Amino sugar and nucleotide sugar metabolism: 10, 11
- Riboflavin metabolism: 8, 5
- Pantothenate and CoA biosynthesis: 8, 5
- One carbon pool by folate: 8, 5
- Peptidoglycan biosynthesis: 7, 6
- Lysine biosynthesis: 7, 7
- Pentose phosphate pathway: 6, 5
- Glycerophospholipid metabolism: 6, 4
- Thiamine metabolism: 6, 6
- Citrate cycle (TCA cycle): 5, 5
- Pyruvate metabolism: 5, 5
- Fructose and mannose metabolism: 5, 6
- Streptomycin biosynthesis: 5, 6
- Starch and sucrose metabolism: 5, 3
- Histidine metabolism: 5, 5
- Vitamin B6 metabolism: 4, 5
- Methane metabolism: 3, 3
- Galactose metabolism: 3, 4
- Propanoate metabolism: 3, 3
- Butanoate metabolism: 3, 5
- Fatty Acid Degradation: 3, 1
- Arginine and proline metabolism: 3, 2
- Valine, leucine and isoleucine degradation: 3, 1
- D-Glutamine and D-glutamate metabolism: 3, 3
- Glutathione metabolism: 3, 6
- beta-Alanine metabolism: 3, 3
- glycerol-3-phosphate to cytochrome bo oxidase electron transfer: 2, 3
- Taurine and hypotaurine metabolism: 2, 2
- Carbon fixation in photosynthetic organisms: 2, 2
- Lysine degradation: 2, 1
- aerobic respiration I (cytochrome c): 2, 4
- superpathway of chorismate metabolism: 2, 1
- D-Alanine metabolism: 2, 2
- long-chain fatty acid activation: 2, 3
- Biotin metabolism: 2, 1
- glycerol degradation I: 1, 1
- ATP biosynthesis: 1, 5
- Glycerolipid metabolism: 1, 1
- Carbon fixation pathways in prokaryotes: 1, 2
- sedoheptulose bisphosphate bypass: 1, 1
- S-adenosyl-L-methionine cycle I: 1, 1
- superpathway of (Kdo)2-lipid A biosynthesis: 1, 1
- spermine and spermidine degradation I: 1, 1
- L-lysine biosynthesis I: 1, 1
- superoxide radicals degradation: 1, 1
- rubber biosynthesis: 1, 2
- Sulfur metabolism: 1, 2
- Glyoxylate and dicarboxylate metabolism: 1, 2
- Aminobenzoate degradation: 1, 1
- superpathway of histidine, purine, and pyrimidine biosynthesis: 1, 2
- 9-decynoate biosynthesis: 1, 1
- superpathway of purine nucleotides de novo biosynthesis II: 1, 1
- Phenylalanine metabolism: 1, 1
- iron reduction and absorption: 1, 0
- L-leucine degradation I: 1, 0
- L-isoleucine degradation I: 1, 0
- enterobacterial common antigen biosynthesis: 1, 0
- poly(ribitol phosphate) wall teichoic acid biosynthesis I (B. subtilis): 1, 0

Biomass reaction GramPositiveBiomass auto biomass: 0.161028 L-Proline + 0.00858713 Stearoylcardiolipin (B. subtilis) + 0.00180606 Peptidoglycan polymer (n subunits) + 0.261005 L-Glutamate + 0.00719528 K+ + 0.00180606 glycerol teichoic acid (n=45), linked, D-ala substituted + 0.00180606 Anteisoheptadecanoyllipoteichoic acid (n=24), linked, N-acetyl-D-glucosamine + 0.0161252 dATP + 0.00180606 Isoheptadecanoyllipoteichoic acid (n=24), linked, D-alanine substituted + 0.267561 L-Alanine + 0.00719528 Cu2+ + 0.00719528 S-Adenosyl-L-methionine + 0.00719528 NADP + 0.270429 L-Isoleucine + 0.00719528 Menaquinone 8 + 0.00719528 Spermidine + 0.00719528 TPP + 0.00858713 Diisoheptadecanoylphosphatidylglycerol + 0.00719528 2-Demethylmenaquinone 8 + RNA transcription + 0.00719528 Zn2+ + 0.409331 Glycine + 0.00180606 Stearoyllipoteichoic acid (n=24), linked, unsubstituted + 0.00719528 Co2+ + 0.0161252 TTP + 0.00180606 Anteisoheptadecanoyllipoteichoic acid (n=24), linked, glucose substituted + 0.00719528 fe3 + 0.00180606 Bactoprenyl diphosphate + 0.176189 L-Phenylalanine + 0.00180606 Isoheptadecanoyllipoteichoic acid (n=24), linked, glucose substituted + 0.0261242 CTP + 0.00180606 Anteisoheptadecanoyllipoteichoic acid (n=24), linked, D-alanine substituted + 0.00719528 Sulfate + 0.0544956 L-Tryptophan + 0.00180606 Anteisoheptadecanoyllipoteichoic acid (n=24), linked, unsubstituted + Protein biosynthesis + 0.00719528 Riboflavin + 0.00719528 Ubiquinone-8 + 0.00719528 CoA + 0.00719528 BIOT + 0.307716 L-Valine + 0.00719528 5-Methyltetrahydrofolate + 0.00719528 Ca2+ + 0.00719528 Cl- + 0.00858713 Isoheptadecanoylcardiolipin (B. subtilis) + 0.00719528 Mg + 0.00858713 Diisoheptadecanoylphosphatidylethanolamine + 0.00719528 ACP + 0.00180606 Stearoyllipoteichoic acid (n=24), linked, D-alanine substituted + 0.00180606 Isoheptadecanoyllipoteichoic acid (n=24), linked, unsubstituted + 0.00719528 UDP-N-acetylglucosamine + 0.186842 L-Threonine + 0.00180606 glycerol teichoic acid (n=45), linked, glucose substituted + 0.00719528 FMN + 0.056954 L-Cysteine + 0.00719528 NAD + 0.0819482 L-Histidine + 0.00719528 Calomide + 0.00858713 phosphatidylethanolamine dioctadecanoyl + 0.113498 L-Methionine + 0.00719528 GSH + DNA replication + 0.323695 L-Lysine + 0.00180606 glycerol teichoic acid (n=45), linked, unsubstituted + 0.00719528 Pyridoxal phosphate + 41.2914 ATP + 0.193398 L-Arginine + 0.00719528 FAD + 0.261005 L-Glutamine + 0.11104 L-Tyrosine + 0.00858713 Anteisoheptadecanoylcardiolipin (B. subtilis) + 41.257 H+ + 0.00719528 10-Formyltetrahydrofolate + 0.216753 L-Serine + 0.010751 dCTP + 0.00719528 Fe2+ + 0.0282247 UTP + 0.00858713 Dianteisoheptadecanoylphosphatidylethanolamine + 0.34746 L-Leucine + 0.00858713 Phosphatidylglycerol dioctadecanoyl + 0.148326 L-Asparagine + 0.00180606 Stearoyllipoteichoic acid (n=24), linked, glucose substituted + 0.0424026 GTP + 0.148326 L-Aspartate + 0.00858713 Dianteisoheptadecanoylphosphatidylglycerol + 0.00719528 Tetrahydrofolate + 0.00719528 Mn2+ + 0.00180606 Isoheptadecanoyllipoteichoic acid (n=24), linked, N-acetyl-D-glucosamine + 0.00719528 Putrescine + 0.00180606 tcam + 0.00180606 Stearoyllipoteichoic acid (n=24), linked, N-acetyl-D-glucosamine + 0.00719528 Heme + 0.00719528 Siroheme + 0.010751 dGTP => 0.184899 PPi + 45.354 H2O + 0.00722423 Peptidoglycan polymer (n-1 subunits) + 0.00719528 Cobinamide + 0.00719528 apo-ACP + 0.00719528 Dimethylbenzimidazole + 41.2498 Phosphate + 41.257 ADP + Biomass